Purine metabolism in an organism or community that the file does not name
Subsystem of workspaceTestingODEs26thAug (franciscozorrilla/Chalmers-iGEM2018), a genome-scale metabolic model of an organism or community that the file does not name. It holds 7 reactions.
The model file names no subsystems; reactions are grouped by the subsystem or pathway that their identifiers have in BiGG, VMH, KEGG or MetaCyc, so a group may be only a fragment of its pathway.

reaction | equation | compartment | EC | gene rule | PMID
r166: 5-Phospho-D-ribosylamine:glycine ligase (ADP-forming) | ATP + Glycine + 5-Phospho-beta-D-ribosylamine <-> ADP + Phosphate + 5'-Phosphoribosylglycinamide | system | - | - | -
r166b: 10-Formyltetrahydrofolate:5'-phosphoribosylglycinamide formyltransferase | 5'-Phosphoribosylglycinamide + 10-Formyltetrahydrofolate <-> 5'-Phosphoribosyl-N-formylglycinamide + Tetrahydrofolate | system | - | - | -
r166c: 5'-Phosphoribosylformylglycinamide:L-glutamine amido-ligase (ADP-forming) | ATP + L-Glutamine + H2O + 5'-Phosphoribosyl-N-formylglycinamide <-> ADP + 2-(Formamido)-N1-(5-phospho-D-ribosyl)acetamidine + L-Glutamate + Phosphate | system | - | - | -
r167: phosphoribosylglycinamide formyltransferase | N1-(5-Phospho-D-ribosyl)glycinamide + H2O + 5,10-Methenyltetrahydrofolate <-> N2-Formyl-N1-(5-phospho-D-ribosyl)glycinamide + Tetrahydrofolate | system | - | - | -
r353: IMP 1,2-hydrolase (decyclizing) | H2O + IMP <-> 5-Formamido-1-(5-phospho-D-ribosyl)imidazole-4-carboxamide | system | - | - | -
r446: ATP:AMP phosphotransferase | AMP + ATP <-> 2 ADP | system | - | - | -
r447: GTP diphosphohydrolase (diphosphate-forming) | GTP + H2O <-> GMP + Diphosphate | system | - | - | -